sma_target_model_sco (kaist-sbml/gem): Valine, leucine and isoleucine degradation
Organism: an organism or community that the file does not name
4 reactions and 7 genes.

1. (2S,3S)-3-Hydroxy-2-methylbutanoyl-CoA hydro-liase (R04204)
   H2O + trans-2-Methylbut-2-enoyl-CoA <=> (S)-3-Hydroxy-2-methylbutyryl-CoA  (cytoplasm)
   Genes: SAP1_RS07250 or SAP1_RS12150 or SAP1_RS37175 or SAP1_RS06730 or SAP1_RS32015 or SAP1_RS04095

2. (S)-3-Hydroxyisobutyryl-CoA hydro-lyase (R04224)
   2-Methylprop-2-enoyl-CoA + H2O <=> (S)-3-Hydroxyisobutyryl-CoA  (cytoplasm)
   Genes: SAP1_RS07250 or SAP1_RS12150 or SAP1_RS37175 or SAP1_RS06730 or SAP1_RS32015 or SAP1_RS04095

3. 3-hydroxyisovaleryl-CoA hydro-lyase (R04137)
   H2O + 3-Methylbut-2-enoyl-CoA <=> 3-Hydroxyisovaleryl-CoA  (cytoplasm)
   Genes: SAP1_RS07250 or SAP1_RS12150 or SAP1_RS37175 or SAP1_RS06730 or SAP1_RS32015 or SAP1_RS04095

4. acetyl-CoA:propanoyl-CoA 2-C-acetyltransferase; (R00927)
   2-Methyl-3-acetoacetyl-CoA + CoA <=> Acetyl-CoA + Propanoyl-CoA  (cytoplasm)
   Genes: SAP1_RS06715